# Biosynthesis of cofactors - Chitinophaga agri (part 2 of 2)
KEGG pathway chih01240
Organism: Chitinophaga agri (Prokaryotes > Bacteria > Bacteroidota > Chitinophaga)
Derived from the reference map by orthology, which does not show that the pathway is active here.

[Pimeloyl-ACP biosynthesis, BioC-BioH pathway, malonyl-ACP => pimeloyl-ACP (module M00572, partly present)]
3. 3-Ketoglutaryl-[acp] methyl ester => 3-Hydroxyglutaryl-[acp] methyl ester. 3-Ketoglutaryl-[acp] methyl ester + NADPH + H+ <=> 3-Hydroxyglutaryl-[acp] methyl ester + NADP+ (R10116, EC 1.1.1.100). Catalysed by 3-oxoacyl-[acyl-carrier protein] reductase: GWR21_03140, GWR21_16455, GWR21_16460, fabG (GWR21_19915), GWR21_22775, fabG (GWR21_24680).
4. 3-Hydroxyglutaryl-[acp] methyl ester => Enoylglutaryl-[acp] methyl ester. 3-Hydroxyglutaryl-[acp] methyl ester <=> Enoylglutaryl-[acp] methyl ester + H2O (R10117, EC 4.2.1.59). Catalysed by 3-hydroxyacyl-[acyl-carrier-protein] dehydratase: GWR21_24765, GWR21_30985.
5. Enoylglutaryl-[acp] methyl ester => Glutaryl-[acp] methyl ester. Enoylglutaryl-[acp] methyl ester + NADPH + H+ <=> Glutaryl-[acp] methyl ester + NADP+ (R10118, EC 1.3.1.10). Catalysed by enoyl-[acyl-carrier protein] reductase I: GWR21_13785.
6. Glutaryl-[acp] methyl ester => 3-Ketopimeloyl-[acp] methyl ester. Glutaryl-[acp] methyl ester + Malonyl-[acyl-carrier protein] <=> 3-Ketopimeloyl-[acp] methyl ester + CO2 + Acyl-carrier protein (R10119, EC 2.3.1.179, 2.3.1.41). Catalysed by 3-oxoacyl-[acyl-carrier-protein] synthase I: GWR21_24685, GWR21_24715, GWR21_24740, GWR21_30990; 3-oxoacyl-[acyl-carrier-protein] synthase II: fabF, GWR21_13565, GWR21_24745.
7. 3-Ketopimeloyl-[acp] methyl ester => 3-Hydroxypimeloyl-[acp] methyl ester. 3-Ketopimeloyl-[acp] methyl ester + NADPH + H+ <=> 3-Hydroxypimeloyl-[acp] methyl ester + NADP+ (R10120, EC 1.1.1.100). Catalysed by 3-oxoacyl-[acyl-carrier protein] reductase: GWR21_03140, GWR21_16455, GWR21_16460, fabG, GWR21_22775.
8. 3-Hydroxypimeloyl-[acp] methyl ester => Enoylpimeloyl-[acp] methyl ester. 3-Hydroxypimeloyl-[acp] methyl ester <=> Enoylpimeloyl-[acp] methyl ester + H2O (R10121, EC 4.2.1.59). Catalysed by 3-hydroxyacyl-[acyl-carrier-protein] dehydratase: GWR21_24765, GWR21_30985.
9. Enoylpimeloyl-[acp] methyl ester => Pimeloyl-[acyl-carrier protein] methyl ester. Enoylpimeloyl-[acp] methyl ester + NADPH + H+ <=> Pimeloyl-[acyl-carrier protein] methyl ester + NADP+ (R10122, EC 1.3.1.10). Catalysed by enoyl-[acyl-carrier protein] reductase I: GWR21_13785.
10. Pimeloyl-[acyl-carrier protein] methyl ester => Pimeloyl-[acyl-carrier protein]. Reaction R09725. No gene is listed for this step.

[Heme biosynthesis, bacteria, glutamyl-tRNA => coproporphyrin III => heme (module M00926, partly present)]
1. L-Glutamyl-tRNA(Glu) => (S)-4-Amino-5-oxopentanoate. Reaction R04109 (hemA), as in step 2 of module M00121.
2. (S)-4-Amino-5-oxopentanoate => 5-Aminolevulinate. Reaction R02272 (hemL), as in step 3 of module M00121.
3. 5-Aminolevulinate => Porphobilinogen. Reaction R00036 (hemB), as in step 4 of module M00121.
4. Porphobilinogen => Hydroxymethylbilane. Reaction R00084 (hemC), as in step 5 of module M00121.
5. Hydroxymethylbilane => Uroporphyrinogen III. Reaction R03165 (GWR21_11975, GWR21_18060), as in step 6 of module M00121.
6. Uroporphyrinogen III => Coproporphyrinogen III. Reaction R03197 (hemE), as in step 7 of module M00121.
7. Coproporphyrinogen III => Coproporphyrin III. Coproporphyrinogen III + 3 Oxygen <=> Coproporphyrin III + 3 Hydrogen peroxide (R04178, EC 1.3.3.15). Catalysed by protoporphyrinogen/coproporphyrinogen III oxidase: hemG.
8. Coproporphyrin III => Fe-coproporphyrin III. Fe-coproporphyrin III + 2 H+ <=> Coproporphyrin III + Fe2+ (R11329, EC 4.99.1.9). Catalysed by protoporphyrin/coproporphyrin ferrochelatase: hemH.
9. Fe-coproporphyrin III => Heme. Reaction R11522. No gene is listed for this step.

[De novo pyrimidine biosynthesis, glutamine (+ PRPP) => UMP (module M00051, partly present)]
1. L-Glutamine => Carbamoyl phosphate. 2 ATP + L-Glutamine + HCO3- + H2O <=> 2 ADP + Orthophosphate + L-Glutamate + Carbamoyl phosphate (R00575, EC 6.3.5.5). Catalysed by carbamoyl-phosphate synthase large subunit: carB (GWR21_20190); carbamoyl-phosphate synthase small subunit: carA (GWR21_23635).
2. Carbamoyl phosphate => N-Carbamoyl-L-aspartate. Carbamoyl phosphate + L-Aspartate <=> Orthophosphate + N-Carbamoyl-L-aspartate (R01397, EC 2.1.3.2). Catalysed by aspartate carbamoyltransferase catalytic subunit: GWR21_08035.
3. N-Carbamoyl-L-aspartate => (S)-Dihydroorotate. (S)-Dihydroorotate + H2O <=> N-Carbamoyl-L-aspartate (R01993, EC 3.5.2.3). Catalysed by dihydroorotase: GWR21_07405, GWR21_11785, GWR21_14715.
4. (S)-Dihydroorotate => Orotate. (S)-Dihydroorotate + Quinone <=> Orotate + Hydroquinone (R01868, EC 1.3.5.2). Catalysed by dihydroorotate dehydrogenase: GWR21_15510.
5. Orotate + 5-Phospho-alpha-D-ribose 1-diphosphate => Orotidine 5'-phosphate. Orotidine 5'-phosphate + Diphosphate <=> Orotate + 5-Phospho-alpha-D-ribose 1-diphosphate (R01870, EC 2.4.2.10). Catalysed by orotate phosphoribosyltransferase: GWR21_10880.
6. Orotidine 5'-phosphate => UMP. Orotidine 5'-phosphate <=> UMP + CO2 (R00965, EC 4.1.1.23). Catalysed by orotidine-5'-phosphate decarboxylase: pyrF (GWR21_26415).

[Thiamine biosynthesis, prokaryotes, AIR (+ DXP/tyrosine) => TMP/TPP (module M00127, partly present)]
1. Sulfur-carrier protein => Adenylyl-[sulfur-carrier protein]. Reaction R07459. No gene is listed for this step.
2. Adenylyl-[sulfur-carrier protein] => Thiocarboxy-[sulfur-carrier protein]. Reaction R07461. No gene is listed for this step.
3. New starting compound: L-Tyrosine => Iminoglycine. L-Tyrosine + S-Adenosyl-L-methionine + Reduced acceptor <=> Iminoglycine + 4-Cresol + 5'-Deoxyadenosine + L-Methionine + Acceptor (R10246, EC 4.1.99.19). Catalysed by 2-iminoacetate synthase: thiH (GWR21_18760).
4. 1-Deoxy-D-xylulose 5-phosphate + Iminoglycine + Thiocarboxy-[sulfur-carrier protein] => 2-[(2R,5Z)-2-Carboxy-4-methylthiazol-5(2H)-ylidene]ethyl phosphate. 1-Deoxy-D-xylulose 5-phosphate + Iminoglycine + Thiocarboxy-[sulfur-carrier protein] <=> 2-[(2R,5Z)-2-Carboxy-4-methylthiazol-5(2H)-ylidene]ethyl phosphate + Sulfur-carrier protein + 2 H2O (R10247, EC 2.8.1.10). Catalysed by thiazole synthase: GWR21_18755.
5. 2-[(2R,5Z)-2-Carboxy-4-methylthiazol-5(2H)-ylidene]ethyl phosphate => 2-(2-Carboxy-4-methylthiazol-5-yl)ethyl phosphate. Reaction R09977. No gene is listed for this step.
6. New starting compound: Aminoimidazole ribotide => 4-Amino-2-methyl-5-(phosphooxymethyl)pyrimidine. Aminoimidazole ribotide + S-Adenosyl-L-methionine <=> 4-Amino-2-methyl-5-(phosphooxymethyl)pyrimidine + 5'-Deoxyadenosine + L-Methionine + Formate + CO (R03472, EC 4.1.99.17). Catalysed by phosphomethylpyrimidine synthase: thiC (GWR21_18735).
7. 4-Amino-2-methyl-5-(phosphooxymethyl)pyrimidine => 4-Amino-5-hydroxymethyl-2-methylpyrimidine diphosphate. Reaction R04509. No gene is listed for this step.
8. 4-Amino-5-hydroxymethyl-2-methylpyrimidine diphosphate + 2-(2-Carboxy-4-methylthiazol-5-yl)ethyl phosphate => Thiamin monophosphate. 4-Amino-5-hydroxymethyl-2-methylpyrimidine diphosphate + 2-(2-Carboxy-4-methylthiazol-5-yl)ethyl phosphate <=> Thiamin monophosphate + Diphosphate + CO2 (R10712, EC 2.5.1.3). Catalysed by thiamine-phosphate pyrophosphorylase: GWR21_18740, GWR21_18750.
9. Thiamin monophosphate => Thiamin diphosphate. ATP + Thiamin monophosphate <=> ADP + Thiamin diphosphate (R00617, EC 2.7.4.16). Catalysed by thiamine-monophosphate kinase: thiL (GWR21_20700).

[NAD biosynthesis, tryptophan => quinolinate => NAD (module M00912, partly present)]
1. L-Tryptophan => L-Formylkynurenine. L-Tryptophan + Oxygen <=> L-Formylkynurenine (R00678, EC 1.13.11.11). Catalysed by tryptophan 2,3-dioxygenase: GWR21_20630.
2. L-Formylkynurenine => L-Kynurenine. Reaction R01959. No gene is listed for this step.
3. L-Kynurenine => 3-Hydroxy-L-kynurenine. Reaction R01960. No gene is listed for this step.
4. 3-Hydroxy-L-kynurenine => 3-Hydroxyanthranilate. 3-Hydroxy-L-kynurenine + H2O <=> 3-Hydroxyanthranilate + L-Alanine (R02668, EC 3.7.1.3). Catalysed by kynureninase: kynU (GWR21_21310).
5. 3-Hydroxyanthranilate => 2-Amino-3-carboxymuconate semialdehyde. Reaction R02665. No gene is listed for this step.
6. 2-Amino-3-carboxymuconate semialdehyde => Quinolinate. Quinolinate + H2O <=> 2-Amino-3-carboxymuconate semialdehyde (R04293). Non-enzymatic.
7. Quinolinate => Nicotinate D-ribonucleotide. Reaction R03348 (nadC), as in step 3 of module M00115.
8. Nicotinate D-ribonucleotide => Deamino-NAD+. Reaction R03005 (GWR21_19530), as in step 4 of module M00115.
9. Deamino-NAD+ => NAD+. Reaction R00257 (GWR21_16870), as in step 5 of module M00115.

[Pantothenate biosynthesis, valine/L-aspartate => pantothenate (module M00119, partly present)]
1. L-Valine <=> 3-Methyl-2-oxobutanoic acid. L-Valine + 2-Oxoglutarate <=> 3-Methyl-2-oxobutanoic acid + L-Glutamate (R01214, EC 2.6.1.42). Catalysed by branched-chain amino acid aminotransferase: GWR21_14130, GWR21_23430, GWR21_25010.
2. 3-Methyl-2-oxobutanoic acid => 2-Dehydropantoate. 5,10-Methylenetetrahydrofolate + 3-Methyl-2-oxobutanoic acid + H2O <=> Tetrahydrofolate + 2-Dehydropantoate (R01226, EC 2.1.2.11). Catalysed by 3-methyl-2-oxobutanoate hydroxymethyltransferase: panB (GWR21_05050).
3. 2-Dehydropantoate => (R)-Pantoate. Reaction R02472. No gene is listed for this step.
4. New starting compound: L-Aspartate => beta-Alanine. L-Aspartate <=> beta-Alanine + CO2 (R00489, EC 4.1.1.11). Catalysed by aspartate 1-decarboxylase: GWR21_05030.
5. (R)-Pantoate + beta-Alanine => Pantothenate. ATP + (R)-Pantoate + beta-Alanine <=> AMP + Diphosphate + Pantothenate (R02473, EC 6.3.2.1). Catalysed by pantoate--beta-alanine ligase: GWR21_05025.

[Molybdenum cofactor biosynthesis, GTP => molybdenum cofactor (module M00880, partly present)]
1. GTP => (8S)-3',8-Cyclo-7,8-dihydroguanosine 5'-triphosphate. GTP + S-Adenosyl-L-methionine + Reduced acceptor <=> (8S)-3',8-Cyclo-7,8-dihydroguanosine 5'-triphosphate + 5'-Deoxyadenosine + L-Methionine + Acceptor (R09394, EC 4.1.99.22). Catalysed by GTP 3',8-cyclase: moaA (GWR21_02915).
2. (8S)-3',8-Cyclo-7,8-dihydroguanosine 5'-triphosphate => Precursor Z. (8S)-3',8-Cyclo-7,8-dihydroguanosine 5'-triphosphate + H2O <=> Precursor Z + Diphosphate (R11372, EC 4.6.1.17). Catalysed by cyclic pyranopterin monophosphate synthase: moaC (GWR21_16805).
3. Precursor Z => Molybdopterin. Precursor Z + 2 Thiocarboxy-[sulfur-carrier protein] <=> Molybdopterin + 2 Sulfur-carrier protein (R09395, EC 2.8.1.12). Catalysed by molybdopterin synthase catalytic subunit: GWR21_16835.
4. Molybdopterin => Adenylated molybdopterin. Reaction R09726. No gene is listed for this step.
5. Adenylated molybdopterin => Molybdoenzyme molybdenum cofactor. Adenylated molybdopterin + Molybdate <=> Molybdoenzyme molybdenum cofactor + AMP + H2O (R09735, EC 2.10.1.1). Catalysed by molybdopterin molybdotransferase: GWR21_16800.

[C1-unit interconversion, prokaryotes (module M00140, partly present)]
1. Tetrahydrofolate => 5,10-Methylenetetrahydrofolate. 5,10-Methylenetetrahydrofolate + Glycine + H2O <=> Tetrahydrofolate + L-Serine (R00945, EC 2.1.2.1). Catalysed by glycine hydroxymethyltransferase: GWR21_15825.
2. 5,10-Methylenetetrahydrofolate <=> 5,10-Methenyltetrahydrofolate. 5,10-Methylenetetrahydrofolate + NADP+ <=> 5,10-Methenyltetrahydrofolate + NADPH (R01220, EC 1.5.1.5). Catalysed by methylenetetrahydrofolate dehydrogenase (NADP+) / methenyltetrahydrofolate cyclohydrolase: folD (GWR21_13980).
3. 5,10-Methenyltetrahydrofolate <=> 10-Formyltetrahydrofolate. 5,10-Methenyltetrahydrofolate + H2O <=> 10-Formyltetrahydrofolate + H+ (R01655, EC 3.5.4.9). Catalysed by methylenetetrahydrofolate dehydrogenase (NADP+) / methenyltetrahydrofolate cyclohydrolase: folD.
4. 10-Formyltetrahydrofolate => Tetrahydrofolate. Reaction R00943. No gene is listed for this step.

[Further reactions]
  1,4-Dihydroxy-2-naphthoyl-CoA => 1,4-Dihydroxy-2-naphthoate. 1,4-Dihydroxy-2-naphthoyl-CoA + H2O <=> 1,4-Dihydroxy-2-naphthoate + CoA (R07262, EC 3.1.2.28). Catalysed by 1,4-dihydroxy-2-naphthoyl-CoA hydrolase: GWR21_10890.
  Precorrin 2 => Precorrin 3A. S-Adenosyl-L-methionine + Precorrin 2 <=> S-Adenosyl-L-homocysteine + Precorrin 3A + H+ (R03948, EC 2.1.1.130). Catalysed by precorrin-2/cobalt-factor-2 C20-methyltransferase: cobI.
  Precorrin 6X => Precorrin 6Y. Precorrin 6Y + NADP+ <=> Precorrin 6X + NADPH + H+ (R05150, EC 1.3.1.54). Catalysed by precorrin-6A/cobalt-precorrin-6A reductase: cobK.
  Precorrin 6Y => Precorrin 8X. 2 S-Adenosyl-L-methionine + Precorrin 6Y <=> 2 S-Adenosyl-L-homocysteine + Precorrin 8X + CO2 (R05149, EC 2.1.1.132). Catalysed by precorrin-6B C5,15-methyltransferase / cobalt-precorrin-6B C5,C15-methyltransferase: cbiE.
  Hydrogenobyrinate => Hydrogenobyrinate a,c diamide. Hydrogenobyrinate + 2 L-Glutamine + 2 ATP + 2 H2O <=> Hydrogenobyrinate a,c diamide + 2 Orthophosphate + 2 L-Glutamate + 2 ADP (R05224, EC 6.3.5.9). Catalysed by cobyrinic acid a,c-diamide synthase: GWR21_02625.
  Hydrogenobyrinate a,c diamide => Cob(II)yrinate a,c diamide. Hydrogenobyrinate a,c diamide + Cobalt ion + ATP + H2O <=> Cob(II)yrinate a,c diamide + Orthophosphate + ADP + H+ (R05227, EC 6.6.1.2). Catalysed by cobaltochelatase CobN: cobN (GWR21_02515).
  Demethylmenaquinol => Menaquinol. Demethylmenaquinol + S-Adenosyl-L-methionine <=> Menaquinol + S-Adenosyl-L-homocysteine (R09736, EC 2.1.1.163). Catalysed by demethylmenaquinone methyltransferase / 2-methoxy-6-polyprenyl-1,4-benzoquinol methylase: ubiE (GWR21_14705).
  4-Hydroxybenzoate + all-trans-Polyprenyl diphosphate => 4-Hydroxy-3-polyprenylbenzoate. all-trans-Polyprenyl diphosphate + 4-Hydroxybenzoate <=> 4-Hydroxy-3-polyprenylbenzoate + Diphosphate (R05000, EC 2.5.1.39). Catalysed by 4-hydroxybenzoate polyprenyltransferase: ubiA (GWR21_24925).
  4-Hydroxy-3-polyprenylbenzoate => 2-Polyprenylphenol. 2-Polyprenylphenol + CO2 <=> 4-Hydroxy-3-polyprenylbenzoate (R04985, EC 4.1.1.98). Catalysed by 4-hydroxy-3-polyprenylbenzoate decarboxylase: GWR21_06700; flavin prenyltransferase: GWR21_26975.
  2-Methoxy-6-all-trans-polyprenyl-1,4-benzoquinol => 5-Methoxy-2-methyl-3-(all-trans-polyprenyl)benzene-1,4-diol. S-Adenosyl-L-methionine + 2-Methoxy-6-all-trans-polyprenyl-1,4-benzoquinol <=> S-Adenosyl-L-homocysteine + 5-Methoxy-2-methyl-3-(all-trans-polyprenyl)benzene-1,4-diol (R09737, EC 2.1.1.201). Catalysed by demethylmenaquinone methyltransferase / 2-methoxy-6-polyprenyl-1,4-benzoquinol methylase: ubiE.
  D-Fructose 6-phosphate => D-Mannose 6-phosphate. D-Mannose 6-phosphate <=> D-Fructose 6-phosphate (R00772, EC 5.3.1.8). Catalysed by mannose-6-phosphate isomerase: manA (GWR21_03550).
  UDP-glucose => UDP-glucuronate. UDP-glucose + H2O + 2 NAD+ <=> UDP-glucuronate + 2 NADH + 2 H+ (R00286, EC 1.1.1.22). Catalysed by UDPglucose 6-dehydrogenase: GWR21_23030, GWR21_27065.
  beta-D-Glucuronoside => D-Glucuronate. H2O + beta-D-Glucuronoside <=> D-Glucuronate + Alcohol (R01478, EC 3.2.1.31). Catalysed by beta-glucuronidase: GWR21_06325.
  L-Gulonate => L-Gulono-1,4-lactone. L-Gulono-1,4-lactone + H2O <=> L-Gulonate (R02933, EC 3.1.1.17). Catalysed by gluconolactonase: GWR21_27630.
  2-Oxo-3-hydroxy-4-phosphobutanoate <=> O-Phospho-4-hydroxy-L-threonine. O-Phospho-4-hydroxy-L-threonine + 2-Oxoglutarate <=> 2-Oxo-3-hydroxy-4-phosphobutanoate + L-Glutamate (R05085, EC 2.6.1.52). Catalysed by phosphoserine aminotransferase: serC (GWR21_21270).
  3-Amino-2-oxopropyl phosphate => Pyridoxine phosphate. 3-Amino-2-oxopropyl phosphate + 1-Deoxy-D-xylulose 5-phosphate <=> Pyridoxine phosphate + Orthophosphate + 2 H2O (R05838, EC 2.6.99.2). Catalysed by pyridoxine 5-phosphate synthase: GWR21_25630.
  Pyridoxine phosphate => Pyridoxal phosphate. Pyridoxine phosphate + Oxygen <=> Hydrogen peroxide + Pyridoxal phosphate (R00278, EC 1.4.3.5). Catalysed by pyridoxamine 5'-phosphate oxidase: pdxH (GWR21_19995).
  Thiamin monophosphate => Thiamine. Thiamin monophosphate + H2O <=> Thiamine + Orthophosphate (R02135, EC 3.1.3.1). Catalysed by alkaline phosphatase: GWR21_15895.
  Phosphoenolpyruvate => (2R)-O-Phospho-3-sulfolactate. (2R)-O-Phospho-3-sulfolactate <=> Sulfite + Phosphoenolpyruvate (R07476, EC 4.4.1.19). Catalysed by phosphosulfolactate synthase: GWR21_08495, GWR21_23760.
  (2R)-O-Phospho-3-sulfolactate => (2R)-3-Sulfolactate. (2R)-O-Phospho-3-sulfolactate + H2O <=> (2R)-3-Sulfolactate + Orthophosphate (R05789, EC 3.1.3.71). Catalysed by 2-phosphosulfolactate phosphatase: GWR21_18630.
  3-Aminopropanal => beta-Alanine. 3-Aminopropanal + NAD+ + H2O <=> beta-Alanine + NADH + H+ (R00904, EC 1.2.1.3). Catalysed by aldehyde dehydrogenase (NAD+): GWR21_01925, GWR21_17890.
  8-Amino-7-(carboxyamino)nonanoate => Dethiobiotin. 8-Amino-7-(carboxyamino)nonanoate + ATP <=> Dethiobiotin + ADP + Orthophosphate (R12934, EC 6.3.3.3). Catalysed by dethiobiotin synthetase: bioD.
  Chorismate => 4-Amino-4-deoxychorismate. Chorismate + L-Glutamine <=> 4-Amino-4-deoxychorismate + L-Glutamate (R01716, EC 2.6.1.85). Catalysed by para-aminobenzoate synthetase component I: GWR21_14485.
  Phylloquinone => Phylloquinol. Phylloquinone + NADH + H+ <=> Phylloquinol + NAD+ (R03816, EC 1.6.5.2). Catalysed by NAD(P)H dehydrogenase (quinone): wrbA (GWR21_29775); NAD(P)H dehydrogenase (quinone): GWR21_05870, GWR21_18825.
  Heme => Heme O. Heme + H2O + trans,trans-Farnesyl diphosphate <=> Heme O + Diphosphate (R07411, EC 2.5.1.141). Catalysed by heme o synthase: cyoE (GWR21_18235).
  Heme O => Heme A. Heme O + H2O + 2 Acceptor <=> Heme A + 2 Reduced acceptor (R07412, EC 1.17.99.9). Catalysed by heme a synthase: GWR21_19770.
  GTP => 7,8-Dihydroneopterin 3'-triphosphate. GTP + H2O <=> 7,8-Dihydroneopterin 3'-triphosphate + Formate (R00424, EC 3.5.4.16). Catalysed by GTP cyclohydrolase IA: folE.
  7,8-Dihydroneopterin 3'-triphosphate => 6-Pyruvoyltetrahydropterin. 7,8-Dihydroneopterin 3'-triphosphate <=> 6-Pyruvoyltetrahydropterin + Triphosphate (R04286, EC 4.2.3.12). Catalysed by 6-pyruvoyltetrahydropterin/6-carboxytetrahydropterin synthase: GWR21_05790, GWR21_14110.
  4-Methyl-5-(2-phosphooxyethyl)thiazole + 4-Amino-5-hydroxymethyl-2-methylpyrimidine diphosphate => Thiamin monophosphate. 4-Amino-5-hydroxymethyl-2-methylpyrimidine diphosphate + 4-Methyl-5-(2-phosphooxyethyl)thiazole <=> Diphosphate + Thiamin monophosphate (R03223, EC 2.5.1.3). Catalysed by thiamine-phosphate pyrophosphorylase: GWR21_18740, GWR21_18750.
  Menaquinone => Menaquinol. Menaquinone + H+ + NADH <=> Menaquinol + NAD+ (R02964, EC 1.6.5.2). Catalysed by NAD(P)H dehydrogenase (quinone): wrbA; NAD(P)H dehydrogenase (quinone): GWR21_05870, GWR21_18825.
  NAD+ => NADP+. ATP + NAD+ <=> ADP + NADP+ (R00104, EC 2.7.1.23). Catalysed by NAD+ kinase: GWR21_20825.
  Dihydrofolate <=> Folate. Dihydrofolate + NAD+ <=> Folate + NADH + H+ (R02235, EC 1.5.1.3). Catalysed by dihydrofolate reductase: GWR21_11745.
  Folate => Tetrahydrofolate. Tetrahydrofolate + 2 NAD+ <=> Folate + 2 NADH + 2 H+ (R00937, EC 1.5.1.3). Catalysed by dihydrofolate reductase: GWR21_11745.
  Tetrahydrofolate <=> THF-L-glutamate. ATP + Tetrahydrofolate + L-Glutamate <=> ADP + Orthophosphate + THF-L-glutamate (R00942, EC 6.3.2.17). Catalysed by dihydrofolate synthase / folylpolyglutamate synthase: GWR21_07620.
  Folate => Tetrahydrofolate. Tetrahydrofolate + 2 NADP+ <=> Folate + 2 NADPH + 2 H+ (R00940, EC 1.5.1.3). Catalysed by dihydrofolate reductase: GWR21_11745.
  Dihydrofolate <=> Folate. Dihydrofolate + NADP+ <=> Folate + NADPH + H+ (R02236, EC 1.5.1.3). Catalysed by dihydrofolate reductase: GWR21_11745.
  Enzyme N6-(dihydrolipoyl)lysine <=> Enzyme N6-(lipoyl)lysine. Enzyme N6-(dihydrolipoyl)lysine + NAD+ <=> Enzyme N6-(lipoyl)lysine + NADH + H+ (R07618, EC 1.8.1.4). Catalysed by dihydrolipoyl dehydrogenase: lpdA (GWR21_11055).
  L-Methionine => S-Adenosyl-L-methionine. Orthophosphate + Diphosphate + S-Adenosyl-L-methionine <=> ATP + L-Methionine + H2O (R00177, EC 2.5.1.6). Catalysed by S-adenosylmethionine synthetase: GWR21_05015.
  Nicotinamide => Nicotinate. Nicotinamide + H2O <=> Nicotinate + Ammonia (R01268, EC 3.5.1.19). Catalysed by nicotinamidase/pyrazinamidase: GWR21_00220.
  Cob(I)alamin => Cobamide coenzyme. ATP + Cob(I)alamin <=> Triphosphate + Cobamide coenzyme (R01492, EC 2.5.1.17). Catalysed by cob(I)alamin adenosyltransferase: GWR21_02520, GWR21_13770.
  3-(4-Hydroxyphenyl)pyruvate => Homogentisate. 3-(4-Hydroxyphenyl)pyruvate + Oxygen <=> Homogentisate + CO2 (R02521, EC 1.13.11.27). Catalysed by 4-hydroxyphenylpyruvate dioxygenase: hppD (GWR21_07710).
  L-Cysteine => [Enzyme]-S-sulfanylcysteine. [Enzyme]-cysteine + L-Cysteine <=> [Enzyme]-S-sulfanylcysteine + L-Alanine (R07460, EC 2.8.1.7). Catalysed by cysteine desulfurase: GWR21_16930, GWR21_24640.
  7,8-Dihydrobiopterin => Tetrahydrobiopterin. Tetrahydrobiopterin + NADP+ <=> 7,8-Dihydrobiopterin + NADPH + H+ (R11765, EC 1.5.1.3). Catalysed by dihydrofolate reductase: GWR21_11745.
  THF-polyglutamate <=> THF-polyglutamate. ATP + THF-polyglutamate(n) + L-Glutamate <=> ADP + Orthophosphate + THF-polyglutamate(n+1) (R04241, EC 6.3.2.17). Catalysed by dihydrofolate synthase / folylpolyglutamate synthase: GWR21_07620.

[Modules complete in this genome]
  Tetrahydrofolate biosynthesis, GTP => THF (M00126)
  Adenine ribonucleotide biosynthesis, IMP => ADP,ATP (M00049)
  Pyrimidine ribonucleotide biosynthesis, UMP => UDP/UTP,CDP/CTP (M00052)
  NAD biosynthesis, aspartate => quinolinate => NAD (M00115)
  Coenzyme A biosynthesis, pantothenate => CoA (M00120)
  Heme biosynthesis, plants and bacteria, glutamate => heme (M00121)
  Cobalamin biosynthesis, cobyrinate a,c-diamide => cobalamin (M00122)
  Biotin biosynthesis, pimeloyl-ACP/CoA => biotin (M00123)
  Lipoic acid biosynthesis, plants and bacteria, octanoyl-ACP => dihydrolipoyl-E2/H (M00881)
  Menaquinone biosynthesis, futalosine pathway (M00930)
